methyl tert-butyl ether degradation in an organism or community that the file does not name
Subsystem of bsubtilis (hollowjellyfish0405/GEM-Analysis-gapseq-AlphaGEM-Zebrafish), a genome-scale metabolic model of an organism or community that the file does not name. It holds 21 reactions and 5 genes.

reaction | equation | compartment | EC | gene rule | PMID
Acetyl-CoA:acetyl-CoA C-acetyltransferase | 2 Acetyl-CoA <=> CoA + Acetoacetyl-CoA | cytosol | 2.3.1.16, 2.3.1.9 | sp_O32177_O32177 or sp_P45855_P45855 | -
(S)-3-Hydroxybutanoyl-CoA:NAD+ oxidoreductase | NAD + (S)-3-Hydroxybutyryl-CoA <=> H+ + NADH + Acetoacetyl-CoA | cytosol | 1.1.1.35 | sp_O32178_O32178 | -
butanoyl-CoA:acetyl-CoA C-butanoyltransferase | Acetyl-CoA + Butyryl-CoA <=> CoA + 3-Oxohexanoyl-CoA | cytosol | 2.3.1.9, 2.3.1.16 | (sp_O32177_O32177 and sp_P45855_P45855) or sp_O07618_O07618 | -
(S)-Hydroxyhexanoyl-CoA:NAD+ oxidoreductase | NAD + (S)-Hydroxyhexanoyl-CoA <=> H+ + NADH + 3-Oxohexanoyl-CoA | cytosol | 1.1.1.35 | sp_O32178_O32178 | -
(S)-3-Hydroxyhexadecanoyl-CoA:NAD+ oxidoreductase | NAD + (S)-3-Hydroxyhexadecanoyl-CoA <=> H+ + NADH + 3-Oxopalmitoyl-CoA | cytosol | 1.1.1.35 | sp_O32178_O32178 | -
(S)-3-Hydroxydodecanoyl-CoA:NAD+ oxidoreductase | NAD + (S)-3-Hydroxydodecanoyl-CoA <=> H+ + NADH + 3-Oxododecanoyl-CoA | cytosol | 1.1.1.35 | sp_O32178_O32178 | -
(S)-Hydroxydecanoyl-CoA:NAD+ oxidoreductase | NAD + (S)-Hydroxydecanoyl-CoA <=> H+ + NADH + 3-Oxodecanoyl-CoA | cytosol | 1.1.1.35 | sp_O32178_O32178 | -
(S)-Hydroxyoctanoyl-CoA:NAD+ oxidoreductase | NAD + (S)-Hydroxyoctanoyl-CoA <=> H+ + NADH + 3-Oxooctanoyl-CoA | cytosol | 1.1.1.35 | sp_O32178_O32178 | -
3alpha,7alpha,24-trihydroxy-5beta-cholestanoyl-CoA:NAD+ oxidoreductase | NAD + 3alpha,7alpha,24-Trihydroxy-5beta-cholestanoyl-CoA <=> H+ + NADH + 3alpha,7alpha-Dihydroxy-5beta-24-oxocholestanoyl-CoA | cytosol | 1.1.1.35 | sp_O32178_O32178 | -
3alpha,7alpha,12alpha,24-tetrahydroxy-5beta-cholestanoyl-CoA:NAD+ oxidoreductase | NAD + 3alpha,7alpha,12alpha,24-Tetrahydroxy-5beta-cholestanoyl-CoA <=> H+ + NADH + 3alpha,7alpha,12alpha-Trihydroxy-5beta-24-oxocholestanoyl-CoA | cytosol | 1.1.1.35 | sp_O32178_O32178 | -
3alpha,7alpha,12alpha,24-tetrahydroxy-5beta-cholestanoyl-CoA:NAD+ oxidoreductase | NAD + (24R,25R)-3alpha,7alpha,12alpha,24-Tetrahydroxy-5beta-cholestan-26- oyl-CoA <=> H+ + NADH + 3alpha,7alpha,12alpha-Trihydroxy-5beta-24-oxocholestanoyl-CoA | cytosol | 1.1.1.35 | sp_O32178_O32178 | -
(3S)-3-Hydroxyacyl-CoA:NAD+ oxidoreductase | NAD + (Hydroxymethylphenyl)succinyl-CoA <=> H+ + NADH + Benzoylsuccinyl-CoA | cytosol | 1.1.1.35 | sp_O32178_O32178 | -
(S)-3-hydroxyacyl-CoA:NAD+ oxidoreductase | H+ + NADH + 3-Oxoadipyl-CoA => NAD + (3S)-3-Hydroxyadipyl-CoA | cytosol | 1.1.1.35 | sp_O32178_O32178 or sp_P45856_P45856 | -
(3S)-3-Hydroxyacyl-CoA:NAD+ oxidoreductase | NAD + (S)-3-Hydroxyacyl-CoA <=> H+ + NADH + 3-Oxoacyl-CoA | cytosol | 1.1.1.35 | sp_O32178_O32178 | -
(S)-3-Hydroxytetradecanoyl-CoA:NAD+ oxidoreductase | H+ + NADH + 3-Oxotetradecanoyl-CoA => NAD + (S)-3-Hydroxytetradecanoyl-CoA | cytosol | 1.1.1.35 | sp_O32178_O32178 | -
rxn07680 | NAD + 3-Hydroxy-OPC8-CoA <=> H+ + NADH + 3-Oxo-OPC8-CoA | cytosol | 1.1.1.35 | sp_O32178_O32178 | -
rxn07684 | NAD + 3-Hydroxy-OPC6-CoA <=> H+ + NADH + 3-Oxo-OPC6-CoA | cytosol | 1.1.1.35 | sp_O32178_O32178 | -
rxn07688 | NAD + 3-Hydroxy-OPC4-CoA <=> H+ + NADH + 3-Oxo-OPC4-CoA | cytosol | 1.1.1.35 | sp_O32178_O32178 | -
3-hydroxy-5-methylhex-4-enoyl-CoA:NAD+ oxidoreductase | NAD + 3-Hydroxy-5-methylhex-4-enoyl-CoA <=> H+ + NADH + 5-Methyl-3-oxo-4-hexenoyl-CoA | cytosol | 1.1.1.35 | sp_O32178_O32178 | -
3-hydroxyacyl-CoA dehydrogenase (3-oxooctadecanoyl-CoA) | NAD + (S)-3-Hydroxyoctadecanoyl-CoA => H+ + NADH + 3-Oxostearoyl-CoA | cytosol | 1.1.1.35 | sp_O32178_O32178 | -
3-Hydroxy-2-methylpropanoate:NAD+ oxidoreductase | NAD + (2R)-3-hydroxy-2-methylpropanoate <=> H+ + NADH + (2S)-2-methyl-3-oxopropanoate | cytosol | 1.1.1.35 | sp_O32178_O32178 | -